Steroid degradation in Clostridium perfringens (strain SM101 / Type A)
Subsystem of Path2Models BMID000000141369, a genome-scale metabolic model of Clostridium perfringens (strain SM101 / Type A). It holds 6 reactions and 1 gene.
The model assigns no subsystems; reactions are grouped by the KEGG pathway of their KEGG reaction, so a group may be only a fragment of its pathway. Arrows are two-way because the pipeline did not curate directions.

reaction | equation | compartment | EC | gene rule | PMID
4,5:9,10-diseco-3-hydroxy-5,9,17-trioxoandrosta-1(10),2-diene-4-oate hydrolase ( (2Z,4Z)-2-hydroxyhexa-2,4-dienoate-forming) | H2O + 3-Hydroxy-5,9,17-trioxo-4,5:9,10-disecoandrosta-1(10),2-dien-4-oate ⇌ H(+) + 2-Hydroxy-cis-hex-2,4-dienoate + 9,17-dioxo-1,2,3,4,10,19-hexanorandrostan-5-oate | intracellular | 3.7.1.17 | MetaCyc_GI76_446_MONOMER | -
3,4-Dihydroxy-9,10-secoandrosta-1,3,5(10)-triene-9,17-dione:oxygen 4,5-oxidoreductase (decyclizing) | H(+) + 3-Hydroxy-5,9,17-trioxo-4,5:9,10-disecoandrosta-1(10),2-dien-4-oate ⇌ 3,4-dihydroxy-9,10-secoandrosta-1,3,5(10)-triene-9,17-dione + dioxygen | intracellular | 1.13.11.25 | - | -
3-hydroxy-9,10-secoandrosta-1,3,5(10)-triene-9,17-dione,FMNH2:oxygen oxidoreductase | H(+) + H2O + 3,4-dihydroxy-9,10-secoandrosta-1,3,5(10)-triene-9,17-dione + flavin mononucleotide ⇌ FMNH2 + dioxygen + 3-hydroxy-9,10-secoandrosta-1,3,5(10)-triene-9,17-dione | intracellular | 1.14.14.12 | - | -
R09885 | 3-hydroxy-9,10-secoandrosta-1,3,5(10)-triene-9,17-dione ⇌ 9alpha-hydroxyandrosta-1,4-diene-3,17-dione | intracellular | - | - | -
androsta-1,4-diene-3,17-dione,NADH:oxygen oxidoreductase (9alpha-hydroxylating) | H2O + 9alpha-hydroxyandrosta-1,4-diene-3,17-dione + NAD(+) ⇌ H(+) + NADH(2-) + androsta-1,4-diene-3,17-dione + dioxygen | intracellular | 1.14.13.142 | - | -
androstenedione:acceptor Delta1-oxidoreductase | androstenedione + an oxidized electron acceptor ⇌ AH2 + androsta-1,4-diene-3,17-dione | intracellular | 1.3.99.4 | - | -